Organism: Homo sapiens
Category: Metabolic

Summary
A triglyceride (TG, triacylglycerol, TAG, or triacylglyceride) is an ester derived from glycerol and three fatty acids. Triglycerides are the main constituents of body fat in humans and other animals, as well as vegetable fat. They are also present in the blood to enable the bidirectional transference of adipose fat and blood glucose from the liver, and are a major component of human skin oils. (Wikipedia) De novo biosynthesis of triglycerides is also known as the phosphatidic acid pathway, and it is mainly associated with the liver and adipose tissue. All membrane-localized enzymes are coloured dark green in the image. First, dihydroxyacetone phosphate (or glycerone phosphate) from glycolysis is used by the cytosolic enzyme glycerol-3-phosphate dehydrogenase [NAD(+)] to synthesize sn-glycerol 3-phosphate. Second, the mitochondrial outer membrane enzyme glycerol-3-phosphate acyltransferase esterifies an acyl-group to the sn-1 position of sn-glycerol 3-phosphate to form 1-acyl-sn-glycerol 3-phosphate (lysophosphatidic acid or LPA). The next three steps are localized to the endoplasmic reticulum membrane. The enzyme 1-acyl-sn-glycerol-3-phosphate acyltransferase converts LPA into phosphatidic acid (1,2-diacyl-sn-glycerol 3-phosphate) by esterifying an acyl-group to the sn-2 position of the glycerol backbone. Next, magnesium-dependent phosphatidate phosphatase catalyzes the conversion of phosphatidic acid into diacylglycerol. Last, the enzyme diacylglycerol O-acyltransferase synthesizes triacylglycerol from diacylglycerol and a fatty acyl-CoA.

Reactions
1. NADH + Dihydroxyacetone phosphate + Hydrogen Ion => NAD + Glycerol 3-phosphate; catalyst: Glycerol-3-phosphate dehydrogenase [NAD(+)], cytoplasmic (GPD1)
2. Eicosatetraenoyl-CoA + Glycerol 3-phosphate => Coenzyme A + LPA(20:4(8Z,11Z,14Z,17Z)/0:0); catalyst: Glycerol-3-phosphate acyltransferase 1, mitochondrial (GPAM)
3. Osbondoyl-CoA + LPA(20:4(8Z,11Z,14Z,17Z)/0:0) => Coenzyme A + PA(20:4(8Z,11Z,14Z,17Z)/22:5(4Z,7Z,10Z,13Z,16Z)); catalyst: 1-acyl-sn-glycerol-3-phosphate acyltransferase alpha (AGPAT1)
4. Water + PA(20:4(8Z,11Z,14Z,17Z)/22:5(4Z,7Z,10Z,13Z,16Z)) => DG(20:4(8Z,11Z,14Z,17Z)/22:5(4Z,7Z,10Z,13Z,16Z)/0:0) + Phosphate; catalyst: Phosphatidate phosphatase LPIN1 (LPIN1)
5. Clupanodonoyl-CoA + DG(20:4(8Z,11Z,14Z,17Z)/22:5(4Z,7Z,10Z,13Z,16Z)/0:0) => Coenzyme A + TG(20:4(8Z,11Z,14Z,17Z)/22:5(4Z,7Z,10Z,13Z,16Z)/22:5(7Z,10Z,13Z,16Z,19Z)); catalyst: Diacylglycerol O-acyltransferase 1 (DGAT1)

Linked pathways
Glycolysis via Dihydroxyacetone phosphate

Proteins
Glycerol-3-phosphate acyltransferase 1, mitochondrial (GPAM, Q9HCL2); Glycerol-3-phosphate dehydrogenase [NAD(+)], cytoplasmic (GPD1, P21695); 1-acyl-sn-glycerol-3-phosphate acyltransferase alpha (AGPAT1, Q99943); Diacylglycerol O-acyltransferase 1 (DGAT1, O75907); Phosphatidate phosphatase LPIN1 (LPIN1, Q14693)

Metabolites
Clupanodonoyl-CoA; Coenzyme A; DG(20:4(8Z,11Z,14Z,17Z)/22:5(4Z,7Z,10Z,13Z,16Z)/0:0); Dihydroxyacetone phosphate; Eicosatetraenoyl-CoA; Glycerol 3-phosphate; Hydrogen Ion; LPA(20:4(8Z,11Z,14Z,17Z)/0:0); NAD; NADH; Osbondoyl-CoA; PA(20:4(8Z,11Z,14Z,17Z)/22:5(4Z,7Z,10Z,13Z,16Z)); Phosphate; TG(20:4(8Z,11Z,14Z,17Z)/22:5(4Z,7Z,10Z,13Z,16Z)/22:5(7Z,10Z,13Z,16Z,19Z)); Water

References
PMID 18238778, PMID 21873652, PMID 16214399, PMID 8944226, PMID 24549054, PMID 7772607, PMID 14702039, PMID 17974005

Pathway: De Novo Triacylglycerol Biosynthesis TG(20:4(8Z,11Z,14Z,17Z)/22:5(4Z,7Z,10Z,13Z,16Z)/22:5(7Z,10Z,13Z,16Z,19Z)) (SMP0025985, PW026860)